# Cardiolipin Biosynthesis CL(16:0/16:1(9Z)/18:0/18:0) (SMP0092545, PW093566)

Organism: Rattus norvegicus
Category: Metabolic

## Description
Cardiolipin (CL) is an important component of the inner mitochondrial membrane where it constitutes about 20% of the total lipid composition. It is essential for the optimal function of numerous enzymes that are involved in mitochondrial energy metabolism (Wikipedia). Cardiolipin biosynthesis occurs mainly in the mitochondria, but there also exists an alternative synthesis route for CDP-diacylglycerol that takes place in the endoplasmic reticulum. This second route may supplement this pathway. All membrane-localized enzymes are coloured dark green in the image. First, dihydroxyacetone phosphate (or glycerone phosphate) from glycolysis is used by the cytosolic enzyme glycerol-3-phosphate dehydrogenase [NAD(+)] to synthesize sn-glycerol 3-phosphate. Second, the mitochondrial outer membrane enzyme glycerol-3-phosphate acyltransferase esterifies an acyl-group to the sn-1 position of sn-glycerol 3-phosphate to form 1-acyl-sn-glycerol 3-phosphate (lysophosphatidic acid or LPA). Third, the enzyme 1-acyl-sn-glycerol-3-phosphate acyltransferase converts LPA into phosphatidic acid (PA or 1,2-diacyl-sn-glycerol 3-phosphate) by esterifying an acyl-group to the sn-2 position of the glycerol backbone. PA is then transferred to the inner mitochondrial membrane to continue cardiolipin synthesis. Fourth, magnesium-dependent phosphatidate cytidylyltransferase catalyzes the conversion of PA into CDP-diacylglycerol. Fifth, CDP-diacylglycerol--glycerol-3-phosphate 3-phosphatidyltransferase synthesizes phosphatidylglycerophosphate (PGP). Sixth, phosphatidylglycerophosphatase and protein-tyrosine phosphatase dephosphorylates PGP to form phosphatidylglycerol (PG). Last, cardiolipin synthase catalyzes the synthesis of cardiolipin by transferring a phosphatidyl group from a second CDP-diacylglycerol to PG. It requires a divalent metal cation cofactor.

## Steps
1. NADH + Dihydroxyacetone phosphate + Hydrogen Ion => NAD + Glycerol 3-phosphate; enzyme: Glycerol-3-phosphate dehydrogenase [NAD(+)], cytoplasmic (Gpd1l)
2. Palmityl-CoA + Glycerol 3-phosphate => Coenzyme A + LPA(16:0/0:0); enzyme: Glycerol-3-phosphate acyltransferase 2, mitochondrial (Gpat2)
3. LPA(16:0/0:0) + Palmitoleyl-CoA => Coenzyme A + PA(16:0/16:1(9Z)); enzyme: 1-acylglycerol-3-phosphate O-acyltransferase 1
4. Transport: PA(16:0/16:1(9Z)) [Mitochondrial Outer Membrane] => PA(16:0/16:1(9Z)) [Mitochondrial Inner Membrane]
5. Cytidine triphosphate + PA(16:0/16:1(9Z)) => CDP-DG(16:0/16:1(9Z)) + Pyrophosphate; enzyme: Phosphatidate cytidylyltransferase (Cds2); EC 2.7.7.41
6. CDP-DG(16:0/16:1(9Z)) + Glycerol 3-phosphate => PGP(16:0/16:1(9Z)) + Cytidine monophosphate; enzyme: CDP-diacylglycerol--glycerol-3-phosphate 3-phosphatidyltransferase (Pgs1); EC 2.7.8.5
7. PGP(16:0/16:1(9Z)) + Water => PG(16:0/16:1(9Z)) + Phosphate; enzyme: Phosphatidylglycerophosphatase and protein-tyrosine phosphatase 1 (Ptpmt1)
8. PG(16:0/16:1(9Z)) + CDP-DG(18:0/18:0) => Cytidine monophosphate + CL(16:0/16:1(9Z)/18:0/18:0); enzyme: Cardiolipin synthase (CMP-forming) (Crls1)

## Linked pathways
Glycolysis via Dihydroxyacetone phosphate

## Proteins
Phosphatidate cytidylyltransferase (Cds2, G3V8W2); Phosphatidylglycerophosphatase and protein-tyrosine phosphatase 1 (Ptpmt1, G3V7B6); CDP-diacylglycerol--glycerol-3-phosphate 3-phosphatidyltransferase (Pgs1, D4A5W8); Cardiolipin synthase (CMP-forming) (Crls1, Q5U2V5); Glycerol-3-phosphate dehydrogenase [NAD(+)] (Gpd1l, D3ZAP9); Glycerol-3-phosphate acyltransferase 2, mitochondrial (Gpat2, D3ZI76); 1-acylglycerol-3-phosphate O-acyltransferase 1

## Metabolites
CDP-DG(16:0/16:1(9Z)); CDP-DG(18:0/18:0); CL(16:0/16:1(9Z)/18:0/18:0); Coenzyme A; Cytidine monophosphate; Cytidine triphosphate; Dihydroxyacetone phosphate; Glycerol 3-phosphate; Hydrogen Ion; LPA(16:0/0:0); NAD; NADH; PA(16:0/16:1(9Z)); PG(16:0/16:1(9Z)); PGP(16:0/16:1(9Z)); Palmitoleyl-CoA; Palmityl-CoA; Phosphate; Pyrophosphate; Water